Path2Models BMID000000141490: Nitrotoluene degradation
Organism: Metallosphaera sedula (strain ATCC 51363 / DSM 5348)
1 reaction and 15 genes.
The model assigns no subsystems; reactions are grouped by the KEGG pathway of their KEGG reaction, so a group may be only a fragment of its pathway. Arrows are two-way because the pipeline did not curate directions.

1. R08034, EC 1.12.7.2, 1.12.99.6, 1.2.7.1, 1.2.7.4, 1.2.99.2, 2.1.1.245
   2,4-Diamino-6-nitrotoluene ⇌ 2,4-Diamino-6-hydroxylaminotoluene  (intracellular)
   Genes: MSED_RS01585 or MSED_RS01590 or MSED_RS01595 or porB or MSED_RS02590 or MSED_RS02595 or MSED_RS02600 or MSED_RS02605 or MSED_RS06085 or MSED_RS06090 or MSED_RS06095 or cutA or cutC or cutB or cutB or cutC or MSED_RS04795
   KEGG R08034